Histidine metabolism in Bifidobacterium longum
Subsystem of Bifidobacterium_longum_subsp__infantis_ATCC_15697_=_JCM_1222_SEED_model (Waschina/gapseqEval), a genome-scale metabolic model of Bifidobacterium longum. It holds 14 reactions and 15 genes.
The model file names no subsystems; reactions are grouped by the subsystem or pathway that their identifiers have in BiGG, VMH, KEGG or MetaCyc, so a group may be only a fragment of its pathway.

1. 5-Amino-2-oxopentanoate:2-oxoglutarate aminotransferase, EC 2.6.1.9
   2-Oxoglutarate + L-histidinol-phosphate ⇌ L-Glutamate + imidazole acetol-phosphate  (cytosol_0)
   Genes: fig|391904.5.peg.824 and unknown gene

2. N-Formyl-L-glutamate amidohydrolase, EC 3.5.1.68
   H2O + N-Formyl-L-glutamate ⇌ L-Glutamate + Formate  (cytosol_0)
   Genes: fig|391904.5.peg.1201

3. N-Formimino-L-glutamate formiminohydrolase, EC 3.5.3.8
   L-Glutamate + Formamide → H2O + N-Formimino-L-glutamate  (cytosol_0)
   Genes: fig|391904.5.peg.1160

4. 5-Formiminotetrahydrofolate:L-glutamate N-formiminotransferase, EC 2.1.2.5
   L-Glutamate + 5-Formiminotetrahydrofolate ⇌ Tetrahydrofolate + N-Formimino-L-glutamate  (cytosol_0)
   Genes: fig|391904.5.peg.2145

5. N-Formyl-L-aspartate amidohydrolase, EC 3.5.1.15, 3.5.1.8
   H2O + N-Formyl-L-aspartate ⇌ L-Aspartate + Formate  (cytosol_0)
   Genes: fig|391904.5.peg.1636

6. L-Histidinol:NAD+ oxidoreductase, EC 1.1.1.23
   NAD + L-Histidinol ⇌ NADH + H+ + L-Histidinal  (cytosol_0)
   Genes: fig|391904.5.peg.823 or fig|391904.5.peg.823

7. L-Histidinal:NAD+ oxidoreductase, EC 1.1.1.23
   H2O + NAD + L-Histidinal → NADH + 2 H+ + L-Histidine  (cytosol_0)
   Genes: fig|391904.5.peg.823 or fig|391904.5.peg.823

8. L histidine carboxy lyase histamine forming, EC 4.1.1.22, 4.1.1.28
   H+ + L-Histidine ⇌ CO2 + Histamine  (cytosol_0)
   Genes: fig|391904.5.peg.55 or fig|391904.5.peg.49

9. Imidazole acetaldehyde:NAD+ oxidoreductase, EC 1.2.1.3
   H2O + NAD + Imidazole acetaldehyde → NADH + 2 H+ + 4-Imidazoleacetate  (cytosol_0)
   Genes: fig|391904.5.peg.1971

10. Phosphoribosyl-ATP pyrophosphohydrolase, EC 3.6.1.31
   H2O + Phosphoribosyl-ATP → PPi + 2 H+ + Phosphoribosyl-AMP  (cytosol_0)
   Genes: fig|391904.5.peg.1378 and fig|391904.5.peg.1059

11. 1-(5-phospho-D-ribosyl)-AMP 1,6-hydrolase, EC 3.5.4.19
   H2O + Phosphoribosyl-AMP ⇌ phosphoribosylformiminoaicar-phosphate  (cytosol_0)
   Genes: fig|391904.5.peg.1378 and fig|391904.5.peg.1059

12. N 5 Phospho D ribosylformimino 5 amino 1 5 phospho D ribosyl 4 imidazolecarboxamide ketol isomerase, EC 5.3.1.16
   H+ + phosphoribosylformiminoaicar-phosphate ⇌ phosphoribulosylformimino-AICAR-phosphate  (cytosol_0)
   Genes: fig|391904.5.peg.828

13. Imidazole-glycerol-3-phosphate synthase, EC 2.4.2.-, 4.1.3.-, 4.3.2.10
   L-Glutamine + phosphoribulosylformimino-AICAR-phosphate → L-Glutamate + 2 H+ + D-erythro-imidazol-glycerol-phosphate + AICAR  (cytosol_0)
   Genes: unknown gene and fig|391904.5.peg.1058

14. D-erythro-1-(Imidazol-4-yl)glycerol 3-phosphate hydro-lyase, EC 4.2.1.19
   D-erythro-imidazol-glycerol-phosphate → H2O + imidazole acetol-phosphate  (cytosol_0)
   Genes: fig|391904.5.peg.825 or fig|391904.5.peg.2018

Genes: fig|391904.5.peg.824, fig|391904.5.peg.823, fig|391904.5.peg.1201, fig|391904.5.peg.1378, fig|391904.5.peg.1059, fig|391904.5.peg.828, fig|391904.5.peg.1636, fig|391904.5.peg.1058, fig|391904.5.peg.1971, fig|391904.5.peg.1160, fig|391904.5.peg.55, fig|391904.5.peg.49, fig|391904.5.peg.825, fig|391904.5.peg.2018, fig|391904.5.peg.2145